Pathway: Exopolysaccharide biosynthesis - Hydrogenophaga sp. PAMC20947
KEGG pathway hyc00543
Organism: Hydrogenophaga sp. PAMC20947 (Prokaryotes > Bacteria > Betaproteobacteria > Hydrogenophaga)
Genes are placed on KEGG's reference pathway by orthology. The organism may not use every step.
Class: Metabolism > Glycan biosynthesis and metabolism

Genes
  cysE (E5678_09595): serine O-acetyltransferase [K00640; EC 2.3.1.30]
  E5678_01455: hypothetical protein [K13663; EC 2.3.1.-]
